Pathway: Pentose phosphate pathway - Wolbachia endosymbiont of Ostrinia furnacalis
KEGG pathway wex00030
Organism: Wolbachia endosymbiont of Ostrinia furnacalis (Prokaryotes > Bacteria > Alphaproteobacteria > Wolbachia)
Derived from the reference map by orthology, which does not show that the pathway is active here.
Class: Metabolism > Carbohydrate metabolism

## Pentose phosphate pathway, non-oxidative phase, fructose-6P => ribose-5P (module M00007, partly present)
1) D-Fructose 6-phosphate + D-Glyceraldehyde 3-phosphate <=> D-Erythrose 4-phosphate + D-Xylulose 5-phosphate (R01067, EC 2.2.1.1). Catalysed by transketolase: tkt (M1L25_000550).
2) D-Erythrose 4-phosphate + D-Fructose 6-phosphate <=> Sedoheptulose 7-phosphate + D-Glyceraldehyde 3-phosphate. Sedoheptulose 7-phosphate + D-Glyceraldehyde 3-phosphate <=> D-Erythrose 4-phosphate + D-Fructose 6-phosphate (R08575, EC 2.2.1.2). Catalysed by transaldolase: fsa (M1L25_000330).
3) Sedoheptulose 7-phosphate + D-Glyceraldehyde 3-phosphate <=> D-Ribose 5-phosphate + D-Xylulose 5-phosphate (R01641, EC 2.2.1.1). Catalysed by transketolase: tkt.
4) D-Xylulose 5-phosphate <=> D-Ribulose 5-phosphate. D-Ribulose 5-phosphate <=> D-Xylulose 5-phosphate (R01529, EC 5.1.3.1). Catalysed by ribulose-phosphate 3-epimerase: M1L25_000010.
5) D-Ribulose 5-phosphate <=> D-Ribose 5-phosphate. Reaction R01056. No gene is listed for this step.

## Further reactions
  D-Fructose 1,6-bisphosphate <=> D-Glyceraldehyde 3-phosphate. D-Fructose 1,6-bisphosphate <=> Glycerone phosphate + D-Glyceraldehyde 3-phosphate (R01068, EC 4.1.2.13). Catalysed by fructose-bisphosphate aldolase, class I: M1L25_000258.
  D-Ribose 5-phosphate <=> 5-Phospho-alpha-D-ribose 1-diphosphate. ATP + D-Ribose 5-phosphate <=> AMP + 5-Phospho-alpha-D-ribose 1-diphosphate (R01049, EC 2.7.6.1). Catalysed by ribose-phosphate pyrophosphokinase: M1L25_000554.
  D-Fructose 1,6-bisphosphate => D-Fructose 6-phosphate. D-Fructose 1,6-bisphosphate + H2O <=> D-Fructose 6-phosphate + Orthophosphate (R00762, EC 3.1.3.11). Catalysed by fructose-1,6-bisphosphatase II: glpX (M1L25_000490).

## Modules complete in this genome
  PRPP biosynthesis, ribose-5P => PRPP (M00005)
